reduced_model_ZeLa_P2_Bio146 (LewisLabUCSD/iCHO3K): GLYCINE, SERINE, ALANINE AND THREONINE METABOLISM
Organism: an organism or community that the file does not name
21 reactions and 24 genes.

- h2o + 2-aminoacrylate -> ammonium + pyruvate in the cytosol. 2-Aminoacrylate hydrolysis (EC 4.3.1.17), encoded by Sds or Sdsl.
- pyruvate + l-serine -> l-alanine + hydroxypyruvate in the cytosol. L-Serine:pyruvate aminotransferase Glycine, serine and threonine metabolism EC:2.6.1.51, encoded by Agxt.
- h2o + NADP+ + methylglyoxal -> 2 H+ + NADPH + pyruvate in the cytosol. Aldose reductase (EC 1.2.1.19, 1.2.1.23, 1.2.1.49), encoded by Akr1b1.
- h2o + NAD+ + betaine aldehyde <-> 2 H+ + NADH + glycine betaine in the cytosol. p-cumic alcohol:NAD+ oxidoreductase Glycine, serine and threonine metabolism EC:1.2.1.8, encoded by Aldh7a1 or Aldh9a1.
- h2o + NADP+ + betaine aldehyde <-> 2 H+ + NADPH + glycine betaine in the cytosol. p-Cumic alcohol:NADP+ oxidoreductase Glycine, serine and threonine metabolism EC:1.2.1.8, encoded by Aldh7a1.
- FAD + choline c5h14no -> FADH2 + betaine aldehyde in the mitochondrion. choline dehydrogenase (FAD acceptor), mitochondrial (EC 1.1.99.1), encoded by Chdh.
- h2o + NAD+ + betaine aldehyde -> 2 H+ + NADH + glycine betaine in the mitochondrion. betaine-aldehyde dehydrogenase, mitochondrial (EC 1.2.1.8), encoded by Aldh7a1.
- h2o + FAD + n,n-dimethylglycine -> FADH2 + formaldehyde + sarcosine c3h7no2 in the mitochondrion. dimethylglycine dehydrogenase, mitochondrial, encoded by Dmgdh.
- 5,6,7,8-tetrahydrofolate + l-serine <-> glycine + h2o + 5,10-methylenetetrahydrofolate in the mitochondrion. glycine hydroxymethyltransferase, reversible, mitochondrial (EC 2.1.2.1), encoded by Shmt2 or Shmt1.
- glycine + H+ + succinyl-coa -> CoA + co2 + 5-amino-4-oxopentanoate in the mitochondrion. 5-aminolevulinate synthase (EC 2.3.1.37), encoded by Alas2 or Alas1.
- glycine + H+ + lipoylprotein s2x <-> co2 + s aminomethyldihydrolipoylprotein ch6ns2x in the mitochondrion. glycine-cleavage complex (lipoylprotein), mitochondrial (EC 1.4.4.2), encoded by Gldc and (Gcsh or LOC100756550).
- 5,6,7,8-tetrahydrofolate + s aminomethyldihydrolipoylprotein ch6ns2x -> ammonium + 5,10-methylenetetrahydrofolate + dihydrolipolprotein h2s2x in the mitochondrion. glycine-cleavage complex (lipoylprotein) irreversible, mitochondrial (EC 2.1.2.10), encoded by Amt and (Gcsh or LOC100756550).
- NAD+ + dihydrolipolprotein h2s2x <-> H+ + NADH + lipoylprotein s2x in the mitochondrion. glycine-cleavage complex (lipoylprotein), mitochondrial (EC 1.8.1.4), encoded by Dld or LOC100774281.
- s-adenosyl-l-methionine + glycine -> H+ + s-adenosyl-l-homocysteine + sarcosine c3h7no2 in the cytosol. glycine N-methyltransferase (EC 2.1.1.156, 2.1.1.162, 2.1.1.20), encoded by LOC100769585.
- H+ + NADPH + sarcosine c3h7no2 + formaldehyde <-> h2o + NADP+ + n,n-dimethylglycine in the cytosol. N, N-Dimethylglycine:Electron-Transfer Flavoprotein Oxidoreductase (Demethylating), encoded by Pdpr or Dmgdh.
- NAD+ + 3-phospho-d-glycerate -> H+ + NADH + 3-phosphohydroxypyruvate in the cytosol. phosphoglycerate dehydrogenase (EC 1.1.1.95), encoded by Phgdh.
- l-glutamate(1-) + 3-phosphohydroxypyruvate -> 2-oxoglutarate + o-phospho-l-serine in the cytosol. phosphoserine transaminase (EC 2.6.1.52), encoded by Psat1.
- h2o + o-phospho-l-serine -> phosphate + l-serine in the cytosol. phosphoserine phosphatase (L-serine) (EC 3.1.3.3), encoded by Psph.
- l-threonine -> ammonium + 2-oxobutanoate in the cytosol. L-threonine deaminase (EC 4.3.1.19), encoded by Sds or Sdsl.
- pyruvate + l-serine -> l-alanine + hydroxypyruvate in the mitochondrion. serine-pyruvate aminotransferase, encoded by Agxt2.
- NAD+ + dihydrolipoamide c8h17nos2 <-> H+ + NADH + lipoamide c8h15nos2 in the mitochondrion. dihydrolipoamide dehydrogenase (EC 1.8.1, 1.8.1.4), encoded by Dld and (Gcsh or LOC100756550).